Vitamin B2 metabolism in an organism or community that the file does not name
Subsystem of Shewanella_sp_NWS_MAG_00001_testmultiplegenomes (TheMEMOLab/SalmonMicrobialGenomeAtlas_SMGA), a genome-scale metabolic model of an organism or community that the file does not name. It holds 11 reactions and 14 genes.

1. 3,4-Dihydroxy-2-butanone-4-phosphate synthase, EC 4.1.99.12
   D-ribulose 5-phosphate(2-) → 3,4-dihydroxy-2-butanone 4-phosphate + Formate + H+  (cytosol)
   Genes: Shewanella_sp._NWS_MAG_00001__testmultiplegenomes.RAST.CDS.3259

2. riboflavin synthase, EC 2.5.1.78, 2.5.1.9
   4-(1-D-Ribitylamino)-5-aminouracil + 3,4-dihydroxy-2-butanone 4-phosphate → 6,7-Dimethyl-8-(1-D-ribityl)lumazine + 2 H2O + phosphate  (cytosol)
   Genes: Shewanella_sp._NWS_MAG_00001__testmultiplegenomes.RAST.CDS.3258

3. riboflavin synthase, EC 2.5.1.9
   2 6,7-Dimethyl-8-(1-D-ribityl)lumazine → 4-(1-D-Ribitylamino)-5-aminouracil + Riboflavin  (cytosol)
   Genes: Shewanella_sp._NWS_MAG_00001__testmultiplegenomes.RAST.CDS.3260

4. Riboflavin Kinase, EC 2.7.1.26
   ATP + Riboflavin → ADP + FMN + H+  (cytosol)
   Genes: Shewanella_sp._NWS_MAG_00001__testmultiplegenomes.RAST.CDS.1075

5. FMN Adenylyltransferase, EC 2.7.7.2
   ATP + FMN + H+ → FAD + Diphosphate  (cytosol)
   Genes: Shewanella_sp._NWS_MAG_00001__testmultiplegenomes.RAST.CDS.1075

6. Ferroxidase, EC 1.16.3.1
   4 Fe2+ + 4 H+ + O2 → 4 Fe3+ + 2 H2O  (cytosol)
   Genes: Shewanella_sp._NWS_MAG_00001__testmultiplegenomes.RAST.CDS.257 or Shewanella_sp._NWS_MAG_00001__testmultiplegenomes.RAST.CDS.258

7. GTP cyclohydrolase II
   GTP + 3 H2O → 2,5-Diamino-6-hydroxy-4-(5-phosphoribosylamino)-pyrimidine + Formate + 2 H+ + Diphosphate  (cytosol)
   Genes: Shewanella_sp._NWS_MAG_00001__testmultiplegenomes.RAST.CDS.3259 or Shewanella_sp._NWS_MAG_00001__testmultiplegenomes.RAST.CDS.2480

8. diaminohydroxyphosphoribosylaminopyrimidine deaminase
   2,5-Diamino-6-hydroxy-4-(5-phosphoribosylamino)-pyrimidine + H2O + H+ → 5-Amino-6-(5-phosphoribosylamino)uracil + Ammonium  (cytosol)
   Genes: Shewanella_sp._NWS_MAG_00001__testmultiplegenomes.RAST.CDS.3261

9. 5-amino-6-(5-phosphoribosylamino)uracil reductase, EC 1.1.1.193
   5-Amino-6-(5-phosphoribosylamino)uracil + H+ + NADPH → 5-Amino-6-(5-phosphoribitylamino)uracil + NADP+  (cytosol)
   Genes: Shewanella_sp._NWS_MAG_00001__testmultiplegenomes.RAST.CDS.3261

10. GTP diphosphokinase, EC 2.7.6.5
   ATP + GTP → AMP + Guanosine 3-diphosphate 5-triphosphate + H+  (cytosol)
   Genes: Shewanella_sp._NWS_MAG_00001__testmultiplegenomes.RAST.CDS.943 or Shewanella_sp._NWS_MAG_00001__testmultiplegenomes.RAST.CDS.845

11. 5-Nucleotidase (dTMP), EC 3.1.3.35, 3.1.3.5, 3.1.3.89
   H2O + NMN → phosphate + N-Ribosylnicotinamide  (cytosol)
   Genes: Shewanella_sp._NWS_MAG_00001__testmultiplegenomes.RAST.CDS.1922 or (Shewanella_sp._NWS_MAG_00001__testmultiplegenomes.RAST.CDS.246 or Shewanella_sp._NWS_MAG_00001__testmultiplegenomes.RAST.CDS.1879) or Shewanella_sp._NWS_MAG_00001__testmultiplegenomes.RAST.CDS.2993

Genes: Shewanella_sp._NWS_MAG_00001__testmultiplegenomes.RAST.CDS.3261, Shewanella_sp._NWS_MAG_00001__testmultiplegenomes.RAST.CDS.3259, Shewanella_sp._NWS_MAG_00001__testmultiplegenomes.RAST.CDS.257, Shewanella_sp._NWS_MAG_00001__testmultiplegenomes.RAST.CDS.258, Shewanella_sp._NWS_MAG_00001__testmultiplegenomes.RAST.CDS.1075, Shewanella_sp._NWS_MAG_00001__testmultiplegenomes.RAST.CDS.2480, Shewanella_sp._NWS_MAG_00001__testmultiplegenomes.RAST.CDS.943, Shewanella_sp._NWS_MAG_00001__testmultiplegenomes.RAST.CDS.845, Shewanella_sp._NWS_MAG_00001__testmultiplegenomes.RAST.CDS.1922, Shewanella_sp._NWS_MAG_00001__testmultiplegenomes.RAST.CDS.246, Shewanella_sp._NWS_MAG_00001__testmultiplegenomes.RAST.CDS.1879, Shewanella_sp._NWS_MAG_00001__testmultiplegenomes.RAST.CDS.2993, Shewanella_sp._NWS_MAG_00001__testmultiplegenomes.RAST.CDS.3258, Shewanella_sp._NWS_MAG_00001__testmultiplegenomes.RAST.CDS.3260